De Novo Triacylglycerol Biosynthesis TG(15:0/15:0/22:6(4Z,7Z,10Z,13Z,16Z,19Z)) (SMP0064768, PW065778)

Organism: Mus musculus
Category: Metabolic
Propagated by homology from PW017849

Steps
1. NADH + Dihydroxyacetone phosphate + Hydrogen Ion => NAD + Glycerol 3-phosphate; catalyst: Glycerol-3-phosphate dehydrogenase [NAD(+)], cytoplasmic (Gpd1)
2. Pentadecanoyl-CoA + Glycerol 3-phosphate => Coenzyme A + LPA(15:0/0:0); catalyst: Glycerol-3-phosphate acyltransferase 1, mitochondrial (Gpam)
3. Transport: LPA(15:0/0:0) [Mitochondrial Outer Membrane] => LPA(15:0/0:0) [Endoplasmic Reticulum Membrane]
4. Pentadecanoyl-CoA + LPA(15:0/0:0) => Coenzyme A + PA(15:0/15:0); catalyst: 1-acyl-sn-glycerol-3-phosphate acyltransferase beta (Agpat2)
5. Water + PA(15:0/15:0) => Phosphate + DG(15:0/15:0/0:0); catalyst: Phosphatidate phosphatase LPIN1 (Lpin1)
6. Docosahexaenoyl-CoA + DG(15:0/15:0/0:0) => Coenzyme A + TG(15:0/15:0/22:6(4Z,7Z,10Z,13Z,16Z,19Z)); catalyst: Diacylglycerol O-acyltransferase 1 (Dgat1)

Linked pathways
Glycolysis via Dihydroxyacetone phosphate

Proteins
Diacylglycerol O-acyltransferase 1 (Dgat1, Q9Z2A7); Glycerol-3-phosphate acyltransferase 1, mitochondrial (Gpam, Q61586); Phosphatidate phosphatase LPIN1 (Lpin1, Q91ZP3); 1-acyl-sn-glycerol-3-phosphate acyltransferase beta (Agpat2, Q8K3K7); Glycerol-3-phosphate dehydrogenase [NAD(+)], cytoplasmic (Gpd1, P13707)

Metabolites
Coenzyme A; DG(15:0/15:0/0:0); Dihydroxyacetone phosphate; Docosahexaenoyl-CoA; Glycerol 3-phosphate; Hydrogen Ion; LPA(15:0/0:0); NAD; NADH; PA(15:0/15:0); Pentadecanoyl-CoA; Phosphate; TG(15:0/15:0/22:6(4Z,7Z,10Z,13Z,16Z,19Z)); Water

Description
A triglyceride (TG, triacylglycerol, TAG, or triacylglyceride) is an ester derived from glycerol and three fatty acids. Triglycerides are the main constituents of body fat in humans and other animals, as well as vegetable fat. They are also present in the blood to enable the bidirectional transference of adipose fat and blood glucose from the liver, and are a major component of human skin oils (Wikipedia). De novo biosynthesis of triglycerides is also known as the phosphatidic acid pathway, and it is mainly associated with the liver and adipose tissue. All membrane-localized enzymes are coloured dark green in the image. First, dihydroxyacetone phosphate (or glycerone phosphate) from glycolysis is used by the cytosolic enzyme glycerol-3-phosphate dehydrogenase [NAD(+)] to synthesize sn-glycerol 3-phosphate. Second, the mitochondrial outer membrane enzyme glycerol-3-phosphate acyltransferase esterifies an acyl-group to the sn-1 position of sn-glycerol 3-phosphate to form 1-acyl-sn-glycerol 3-phosphate (lysophosphatidic acid or LPA). The next three steps are localized to the endoplasmic reticulum membrane. The enzyme 1-acyl-sn-glycerol-3-phosphate acyltransferase converts LPA into phosphatidic acid (1,2-diacyl-sn-glycerol 3-phosphate) by esterifying an acyl-group to the sn-2 position of the glycerol backbone. Next, magnesium-dependent phosphatidate phosphatase catalyzes the conversion of phosphatidic acid into diacylglycerol. Last, the enzyme diacylglycerol O-acyltransferase synthesizes triacylglycerol from diacylglycerol and a fatty acyl-CoA.

References
PMID 8944226